A KEGG organism pathway
Organism: Chlamydia trachomatis D/SotonD5 (Prokaryotes > Bacteria > Chlamydiota > Chlamydia)
Projected from a reference pathway through KEGG orthologs, so not all of it need apply to this organism.

Reactions:
* L-Tyrosine => L-Tyrosyl-tRNA(Tyr). ATP + L-Tyrosine + tRNA(Tyr) <=> AMP + Diphosphate + L-Tyrosyl-tRNA(Tyr) (R02918, EC 6.1.1.1). Catalysed by tyrosyl-tRNA synthetase: SOTOND5_00065.
* L-Alanine => L-Alanyl-tRNA. ATP + L-Alanine + tRNA(Ala) <=> AMP + Diphosphate + L-Alanyl-tRNA (R03038, EC 6.1.1.7). Catalysed by alanyl-tRNA synthetase: SOTOND5_00798.
* L-Arginine => L-Arginyl-tRNA(Arg). ATP + L-Arginine + tRNA(Arg) <=> AMP + Diphosphate + L-Arginyl-tRNA(Arg) (R03646, EC 6.1.1.19). Catalysed by arginyl-tRNA synthetase: SOTOND5_00479.
* L-Asparaginyl-tRNA(Asn) => L-Aspartyl-tRNA(Asn). L-Asparaginyl-tRNA(Asn) + L-Glutamate + Orthophosphate + ADP <=> L-Aspartyl-tRNA(Asn) + L-Glutamine + ATP + H2O (R04212, EC 6.3.5.6). Catalysed by aspartyl-tRNA(Asn)/glutamyl-tRNA(Gln) amidotransferase subunit A: SOTOND5_00004; aspartyl-tRNA(Asn)/glutamyl-tRNA(Gln) amidotransferase subunit B: SOTOND5_00005; aspartyl-tRNA(Asn)/glutamyl-tRNA(Gln) amidotransferase subunit C: SOTOND5_00003.
* L-Cysteine => L-Cysteinyl-tRNA(Cys). ATP + L-Cysteine + tRNA(Cys) <=> AMP + Diphosphate + L-Cysteinyl-tRNA(Cys) (R03650, EC 6.1.1.16). Catalysed by cysteinyl-tRNA synthetase: SOTOND5_00835.
* Glutaminyl-tRNA => L-Glutamyl-tRNA(Gln). Glutaminyl-tRNA + L-Glutamate + Orthophosphate + ADP <=> L-Glutamyl-tRNA(Gln) + L-Glutamine + ATP + H2O (R03905, EC 6.3.5.7). Catalysed by aspartyl-tRNA(Asn)/glutamyl-tRNA(Gln) amidotransferase subunit A: SOTOND5_00004; aspartyl-tRNA(Asn)/glutamyl-tRNA(Gln) amidotransferase subunit B: SOTOND5_00005; aspartyl-tRNA(Asn)/glutamyl-tRNA(Gln) amidotransferase subunit C: SOTOND5_00003.
* Glycine => Glycyl-tRNA(Gly). ATP + Glycine + tRNA(Gly) <=> AMP + Diphosphate + Glycyl-tRNA(Gly) (R03654, EC 6.1.1.14). Catalysed by glycyl-tRNA synthetase: SOTOND5_00848.
* L-Histidine => L-Histidyl-tRNA(His). ATP + L-Histidine + tRNA(His) <=> AMP + Diphosphate + L-Histidyl-tRNA(His) (R03655, EC 6.1.1.21). Catalysed by histidyl-tRNA synthetase: SOTOND5_00576.
* L-Isoleucine => L-Isoleucyl-tRNA(Ile). ATP + L-Isoleucine + tRNA(Ile) <=> AMP + Diphosphate + L-Isoleucyl-tRNA(Ile) (R03656, EC 6.1.1.5). Catalysed by isoleucyl-tRNA synthetase: SOTOND5_00021.
* L-Leucine => L-Leucyl-tRNA. ATP + L-Leucine + tRNA(Leu) <=> AMP + Diphosphate + L-Leucyl-tRNA (R03657, EC 6.1.1.4). Catalysed by leucyl-tRNA synthetase: SOTOND5_00216.
* L-Lysine => L-Lysyl-tRNA. ATP + L-Lysine + tRNA(Lys) <=> AMP + Diphosphate + L-Lysyl-tRNA (R03658, EC 6.1.1.6). Catalysed by lysyl-tRNA synthetase, class II: SOTOND5_00834.
* L-Methionine => L-Methionyl-tRNA. ATP + L-Methionine + tRNA(Met) <=> AMP + Diphosphate + L-Methionyl-tRNA (R03659, EC 6.1.1.10). Catalysed by methionyl-tRNA synthetase: SOTOND5_00034.
* L-Methionyl-tRNA + 10-Formyltetrahydrofolate <=> Tetrahydrofolate + N-Formylmethionyl-tRNA (R03940, EC 2.1.2.9). Catalysed by methionyl-tRNA formyltransferase: SOTOND5_00562.
* L-Phenylalanine => L-Phenylalanyl-tRNA(Phe). ATP + L-Phenylalanine + tRNA(Phe) <=> AMP + Diphosphate + L-Phenylalanyl-tRNA(Phe) (R03660, EC 6.1.1.20). Catalysed by phenylalanyl-tRNA synthetase alpha chain: SOTOND5_00892; phenylalanyl-tRNA synthetase beta chain: SOTOND5_00503.
* L-Proline => L-Prolyl-tRNA(Pro). ATP + L-Proline + tRNA(Pro) <=> AMP + Diphosphate + L-Prolyl-tRNA(Pro) (R03661, EC 6.1.1.15). Catalysed by prolyl-tRNA synthetase: SOTOND5_00412.
* L-Serine => L-Seryl-tRNA(Ser). ATP + L-Serine + tRNA(Ser) <=> AMP + Diphosphate + L-Seryl-tRNA(Ser) (R03662, EC 6.1.1.11). Catalysed by seryl-tRNA synthetase: SOTOND5_00774.
* L-Threonine => L-Threonyl-tRNA(Thr). ATP + L-Threonine + tRNA(Thr) <=> AMP + Diphosphate + L-Threonyl-tRNA(Thr) (R03663, EC 6.1.1.3). Catalysed by threonyl-tRNA synthetase: SOTOND5_00615.
* L-Tryptophan => L-Tryptophanyl-tRNA(Trp). ATP + L-Tryptophan + tRNA(Trp) <=> AMP + Diphosphate + L-Tryptophanyl-tRNA(Trp) (R03664, EC 6.1.1.2). Catalysed by tryptophanyl-tRNA synthetase: SOTOND5_00619.
* L-Valine => L-Valyl-tRNA(Val). ATP + L-Valine + tRNA(Val) <=> AMP + Diphosphate + L-Valyl-tRNA(Val) (R03665, EC 6.1.1.9). Catalysed by valyl-tRNA synthetase: SOTOND5_00311.
* L-Aspartate => L-Aspartyl-tRNA(Asp). tRNA(Asp) + L-Aspartate + ATP <=> L-Aspartyl-tRNA(Asp) + Diphosphate + AMP (R05577, EC 6.1.1.12). Catalysed by aspartyl-tRNA synthetase: SOTOND5_00575.
* L-Glutamate => L-Glutamyl-tRNA(Glu). tRNA(Glu) + L-Glutamate + ATP <=> L-Glutamyl-tRNA(Glu) + Diphosphate + AMP (R05578, EC 6.1.1.17). Catalysed by glutamyl-tRNA synthetase: SOTOND5_00470.
* L-Serine => L-Seryl-tRNA(Sec). ATP + L-Serine + tRNA(Sec) <=> AMP + Diphosphate + L-Seryl-tRNA(Sec) (R08218, EC 6.1.1.11). Catalysed by seryl-tRNA synthetase: SOTOND5_00774.

Other genes on the map:
* SOTOND5_00185: tRNA-Ala [K14218]
* SOTOND5_00674: tRNA-Ala [K14218]
* SOTOND5_00495: tRNA-Arg [K14219]
* SOTOND5_00638: tRNA-Arg [K14219]
* SOTOND5_00695: tRNA-Arg [K14219]
* SOTOND5_00039: tRNA-Asn [K14220]
* SOTOND5_00229: tRNA-Asp [K14221]
* SOTOND5_00808: tRNA-Cys [K14222]
* SOTOND5_00851: tRNA-Gln [K14223]
* SOTOND5_00719: tRNA-Glu [K14224]
* SOTOND5_00724: tRNA-Gly [K14225]
* SOTOND5_00752: tRNA-Gly [K14225]
* SOTOND5_00785: tRNA-His [K14226]
* SOTOND5_00184: tRNA-Ile [K14227]
* SOTOND5_00491: tRNA-Leu [K14228]
* SOTOND5_00499: tRNA-Leu [K14228]
* SOTOND5_00535: tRNA-Leu [K14228]
* SOTOND5_00571: tRNA-Ser [K14228]
* SOTOND5_00922: tRNA-Leu [K14228]
* SOTOND5_00718: tRNA-Lys [K14229]
* SOTOND5_00213: tRNA-Met [K14230]
* SOTOND5_00214: tRNA-Met [K14230]
* SOTOND5_00340: tRNA-Met [K14230]
* SOTOND5_00442: tRNA-Phe [K14231]
* SOTOND5_00062: tRNA-Pro [K14232]
* SOTOND5_00668: tRNA-Pro [K14232]
* SOTOND5_00373: tRNA-Ser [K14233]
* SOTOND5_00435: tRNA-Ser [K14233]
* SOTOND5_00527: tRNA-Ser [K14233]
* SOTOND5_00893: tRNA-Ser [K14233]
* SOTOND5_00144: tRNA-Thr [K14234]
* SOTOND5_00333: tRNA-Thr [K14234]
* SOTOND5_00715: tRNA-Thr [K14234]
* SOTOND5_00331: tRNA-Trp [K14235]
* SOTOND5_00145: tRNA-Tyr [K14236]
* SOTOND5_00230: tRNA-Val [K14237]
* SOTOND5_00885: tRNA-Val [K14237]

This pathway is Aminoacyl-tRNA biosynthesis - Chlamydia trachomatis D/SotonD5.
KEGG pathway ctro00970
Class: Genetic Information Processing > Translation
